One subsystem of bin20.fa_assembly.RAST.mdl (vicru93/Community-scale-metabolic-modelling-in-AD), a genome-scale metabolic model of an organism or community that the file does not name: 3 reactions.
The model file names no subsystems; reactions are grouped by the subsystem or pathway that their identifiers have in BiGG, VMH, KEGG or MetaCyc, so a group may be only a fragment of its pathway.

reaction | equation | compartment | EC | gene rule | PMID
carbamate hydro-lyase | 2 H+ + Carbamate → CO2 + NH3 | cytosol | 3.5.1.110, 4.2.1.104 | - | -
ammonium-hydroxide:NADP+ oxidoreductase | Nitrite + 3 NADH + 5 H+ → 2 H2O + 3 NAD + NH3 | cytosol | 1.6.6.-, 1.7.1.4, 1.7.1.15 | - | -
carbonate hydro-lyase (carbon-dioxide-forming) | H2O + CO2 → H+ + H2CO3 | cytosol | 4.2.1.1 | - | -

Subsystem: Nitrogen metabolism